Cysteine Metabolism in an organism or community that the file does not name
Subsystem of bin_24_unicycler (gzampieri/coco_paper), a genome-scale metabolic model of an organism or community that the file does not name. It holds 10 reactions and 11 genes.
The model file names no subsystems; reactions are grouped by the subsystem or pathway that their identifiers have in BiGG, VMH, KEGG or MetaCyc, so a group may be only a fragment of its pathway.

1. Alanyl aminopeptidase (cys-gly), EC 3.4.13.18
   Cys-Gly + H2O -> L-Cysteine + Glycine  (cytosol)
   Genes: bin_24_unicycler__2_179

2. Cysteine synthase  Thiosulfate, EC 2.5.1.47, 2.5.1.49, 4.2.99.8
   O-Acetyl-L-serine + Reduced thioredoxin + Thiosulfate <-> Acetate + L-Cysteine + H+ + Sulfite + Oxidized thioredoxin  (cytosol)
   Genes: bin_24_unicycler__14_9

3. Cysteine Desulfhydrase, EC 4.4.1.8
   L-Cysteine + H2O -> Hydrogen sulfide + Ammonium + Pyruvate  (cytosol)
   Genes: bin_24_unicycler__1_305 or bin_24_unicycler__9_47

4. Cysteine synthase, EC 2.5.1.65
   O-Acetyl-L-serine + Hydrogen sulfide -> Acetate + L-Cysteine + H+  (cytosol)
   Genes: bin_24_unicycler__14_9 or bin_24_unicycler__1_303

5. Cysteine synthase, EC 2.5.1.47, 2.5.1.65
   O-Acetyl-L-serine + Hydrogen sulfide -> Acetate + L-Cysteine  (cytosol)
   Genes: bin_24_unicycler__14_9

6. 3',5'-bisphosphate nucleotidase, EC 3.1.3.7
   H2O + Adenosine 3',5'-bisphosphate -> AMP + Phosphate  (cytosol)
   Genes: bin_24_unicycler__2_195

7. Sulfate adenyltransferase, EC 2.7.7.4
   ATP + GTP + H2O + Sulfate -> Adenosine 5'-phosphosulfate + GDP + Phosphate + Diphosphate  (cytosol)
   Genes: bin_24_unicycler__12_20 or bin_24_unicycler__1_91

8. Adenylyl-sulfate kinase, EC 2.7.1.25
   Adenosine 5'-phosphosulfate + ATP -> ADP + H+ + 3'-Phosphoadenylyl sulfate  (cytosol)
   Genes: bin_24_unicycler__1_29

9. Serine O-acetyltransferase, EC 2.3.1.30
   Acetyl-CoA + L-Serine <-> O-Acetyl-L-serine + CoA  (cytosol)
   Genes: bin_24_unicycler__1_304

10. O-acetyl-L-serine sulfhydrylase, EC 2.5.1.47
   O-Acetyl-L-serine + Thiosulfate -> Acetate + S-Sulfo-L-cysteine  (cytosol)
   Genes: bin_24_unicycler__14_9 or bin_24_unicycler__1_134

Genes: bin_24_unicycler__1_29, bin_24_unicycler__14_9, bin_24_unicycler__2_179, bin_24_unicycler__2_195, bin_24_unicycler__1_305, bin_24_unicycler__9_47, bin_24_unicycler__1_303, bin_24_unicycler__12_20, bin_24_unicycler__1_91, bin_24_unicycler__1_304, bin_24_unicycler__1_134